One subsystem of EMBL GEMs Acholeplasma axanthum ATCC 25176, a genome-scale metabolic model of Acholeplasma axanthum ATCC 25176: 4 reactions and 4 genes.
The model file names no subsystems; reactions are grouped by the subsystem or pathway that their identifiers have in BiGG, VMH, KEGG or MetaCyc, so a group may be only a fragment of its pathway.

1. Glycine hydroxymethyltransferase, reversible, EC 2.1.2.1
   L-Serine + 5,6,7,8-Tetrahydrofolate <=> Glycine + H2O + 5,10-Methylenetetrahydrofolate  (cytosol)
   Genes: WP_084156692.1

2. Glycine C-acetyltransferase, EC 2.3.1.37
   Acetyl-CoA + Glycine <=> L-2-Amino-3-oxobutanoate + CoA  (cytosol)
   Genes: WP_052589921.1

3. Glycerate kinase, EC 2.7.1.31
   ATP + (R)-Glycerate => D-Glycerate 2-phosphate + ADP + H+  (cytosol)
   Genes: WP_026390777.1

4. L-serine deaminase, EC 4.3.1.19
   L-Serine => Ammonium + Pyruvate  (cytosol)
   Genes: WP_026390860.1

Subsystem: Glycine and Serine Metabolism